Gastric triacylglycerol lipase (gene LIPF, UniProt P07098, HMDBP00236, locus 10q23.31); also called GL, Gastric lipase (part 13 of 28)

Organism: Homo sapiens

Associated metabolites:
TG(16:1(9Z)/18:1(11Z)/20:4(8Z,11Z,14Z,17Z)); TG(16:1(9Z)/18:1(11Z)/20:5(5Z,8Z,11Z,14Z,17Z)); TG(16:1(9Z)/18:1(11Z)/22:5(7Z,10Z,13Z,16Z,19Z)); TG(16:1(9Z)/18:1(11Z)/22:6(4Z,7Z,10Z,13Z,16Z,19Z)); TG(16:1(9Z)/18:1(11Z)/O-18:0); TG(16:1(9Z)/18:1(9Z)/16:1(9Z)); TG(16:1(9Z)/18:1(9Z)/18:1(11Z)); TG(16:1(9Z)/18:1(9Z)/20:3(5Z,8Z,11Z)); TG(16:1(9Z)/18:1(9Z)/22:1(13Z)); TG(16:1(9Z)/18:1(9Z)/24:1(15Z)); TG(16:1(9Z)/18:1(9Z)/18:3(6Z,9Z,12Z)); TG(16:1(9Z)/18:1(9Z)/20:2n6); TG(16:1(9Z)/18:1(9Z)/20:3n6); TG(16:1(9Z)/18:1(9Z)/22:2(13Z,16Z)); TG(16:1(9Z)/18:1(9Z)/22:4(7Z,10Z,13Z,16Z)); TG(16:1(9Z)/18:1(9Z)/22:5(4Z,7Z,10Z,13Z,16Z)); TG(16:1(9Z)/18:1(9Z)/18:3(9Z,12Z,15Z)); TG(16:1(9Z)/18:1(9Z)/18:4(6Z,9Z,12Z,15Z)); TG(16:1(9Z)/18:1(9Z)/20:4(8Z,11Z,14Z,17Z)); TG(16:1(9Z)/18:1(9Z)/20:5(5Z,8Z,11Z,14Z,17Z)); TG(16:1(9Z)/18:1(9Z)/22:5(7Z,10Z,13Z,16Z,19Z)); TG(16:1(9Z)/18:1(9Z)/22:6(4Z,7Z,10Z,13Z,16Z,19Z)); TG(16:1(9Z)/18:1(9Z)/O-18:0); TG(16:1(9Z)/20:1(11Z)/16:1(9Z)); TG(16:1(9Z)/20:1(11Z)/18:1(11Z)); TG(16:1(9Z)/20:1(11Z)/18:1(9Z)); TG(16:1(9Z)/20:1(11Z)/20:3(5Z,8Z,11Z)); TG(16:1(9Z)/20:1(11Z)/22:1(13Z)); TG(16:1(9Z)/20:1(11Z)/24:1(15Z)); TG(16:1(9Z)/20:1(11Z)/18:2(9Z,12Z)); TG(16:1(9Z)/20:1(11Z)/18:3(6Z,9Z,12Z)); TG(16:1(9Z)/20:1(11Z)/20:2n6); TG(16:1(9Z)/20:1(11Z)/20:3n6); TG(16:1(9Z)/20:1(11Z)/22:2(13Z,16Z)); TG(16:1(9Z)/20:1(11Z)/22:4(7Z,10Z,13Z,16Z)); TG(16:1(9Z)/20:1(11Z)/22:5(4Z,7Z,10Z,13Z,16Z)); TG(16:1(9Z)/20:1(11Z)/18:3(9Z,12Z,15Z)); TG(16:1(9Z)/20:1(11Z)/18:4(6Z,9Z,12Z,15Z)); TG(16:1(9Z)/20:1(11Z)/20:4(8Z,11Z,14Z,17Z)); TG(16:1(9Z)/20:1(11Z)/20:5(5Z,8Z,11Z,14Z,17Z)); TG(16:1(9Z)/20:1(11Z)/22:5(7Z,10Z,13Z,16Z,19Z)); TG(16:1(9Z)/20:1(11Z)/22:6(4Z,7Z,10Z,13Z,16Z,19Z)); TG(16:1(9Z)/20:1(11Z)/O-18:0); TG(16:1(9Z)/20:3(5Z,8Z,11Z)/16:1(9Z)); TG(16:1(9Z)/20:3(5Z,8Z,11Z)/18:1(11Z)); TG(16:1(9Z)/20:3(5Z,8Z,11Z)/18:1(9Z)); TG(16:1(9Z)/20:3(5Z,8Z,11Z)/20:1(11Z)); TG(16:1(9Z)/20:3(5Z,8Z,11Z)/20:3(5Z,8Z,11Z)); TG(16:1(9Z)/20:3(5Z,8Z,11Z)/22:1(13Z)); TG(16:1(9Z)/20:3(5Z,8Z,11Z)/24:1(15Z)); TG(16:1(9Z)/20:3(5Z,8Z,11Z)/18:2(9Z,12Z)); TG(16:1(9Z)/20:3(5Z,8Z,11Z)/18:3(6Z,9Z,12Z)); TG(16:1(9Z)/20:3(5Z,8Z,11Z)/20:2n6); TG(16:1(9Z)/20:3(5Z,8Z,11Z)/20:3n6); TG(16:1(9Z)/20:3(5Z,8Z,11Z)/20:4(5Z,8Z,11Z,14Z)); TG(16:1(9Z)/20:3(5Z,8Z,11Z)/22:2(13Z,16Z)); TG(16:1(9Z)/20:3(5Z,8Z,11Z)/22:4(7Z,10Z,13Z,16Z)); TG(16:1(9Z)/20:3(5Z,8Z,11Z)/22:5(4Z,7Z,10Z,13Z,16Z)); TG(16:1(9Z)/20:3(5Z,8Z,11Z)/18:3(9Z,12Z,15Z)); TG(16:1(9Z)/20:3(5Z,8Z,11Z)/18:4(6Z,9Z,12Z,15Z)); TG(16:1(9Z)/20:3(5Z,8Z,11Z)/20:4(8Z,11Z,14Z,17Z)); TG(16:1(9Z)/20:3(5Z,8Z,11Z)/20:5(5Z,8Z,11Z,14Z,17Z)); TG(16:1(9Z)/20:3(5Z,8Z,11Z)/22:5(7Z,10Z,13Z,16Z,19Z)); TG(16:1(9Z)/20:3(5Z,8Z,11Z)/22:6(4Z,7Z,10Z,13Z,16Z,19Z)); TG(16:1(9Z)/20:3(5Z,8Z,11Z)/O-18:0); TG(16:1(9Z)/22:1(13Z)/16:1(9Z)); TG(16:1(9Z)/22:1(13Z)/18:1(11Z)); TG(16:1(9Z)/22:1(13Z)/18:1(9Z)); TG(16:1(9Z)/22:1(13Z)/20:1(11Z)); TG(16:1(9Z)/22:1(13Z)/20:3(5Z,8Z,11Z)); TG(16:1(9Z)/22:1(13Z)/22:1(13Z)); TG(16:1(9Z)/22:1(13Z)/24:1(15Z)); TG(16:1(9Z)/22:1(13Z)/18:2(9Z,12Z)); TG(16:1(9Z)/22:1(13Z)/18:3(6Z,9Z,12Z)); TG(16:1(9Z)/22:1(13Z)/20:2n6); TG(16:1(9Z)/22:1(13Z)/20:3n6); TG(16:1(9Z)/22:1(13Z)/20:4(5Z,8Z,11Z,14Z)); TG(16:1(9Z)/22:1(13Z)/22:2(13Z,16Z)); TG(16:1(9Z)/22:1(13Z)/22:4(7Z,10Z,13Z,16Z)); TG(16:1(9Z)/22:1(13Z)/22:5(4Z,7Z,10Z,13Z,16Z)); TG(16:1(9Z)/22:1(13Z)/18:3(9Z,12Z,15Z)); TG(16:1(9Z)/22:1(13Z)/18:4(6Z,9Z,12Z,15Z)); TG(16:1(9Z)/22:1(13Z)/20:4(8Z,11Z,14Z,17Z)); TG(16:1(9Z)/22:1(13Z)/20:5(5Z,8Z,11Z,14Z,17Z)); TG(16:1(9Z)/22:1(13Z)/22:5(7Z,10Z,13Z,16Z,19Z)); TG(16:1(9Z)/22:1(13Z)/22:6(4Z,7Z,10Z,13Z,16Z,19Z)); TG(16:1(9Z)/22:1(13Z)/O-18:0); TG(16:1(9Z)/24:1(15Z)/16:1(9Z)); TG(16:1(9Z)/24:1(15Z)/18:1(11Z)); TG(16:1(9Z)/24:1(15Z)/18:1(9Z)); TG(16:1(9Z)/24:1(15Z)/20:1(11Z)); TG(16:1(9Z)/24:1(15Z)/20:3(5Z,8Z,11Z)); TG(16:1(9Z)/24:1(15Z)/22:1(13Z)); TG(16:1(9Z)/24:1(15Z)/24:1(15Z)); TG(16:1(9Z)/24:1(15Z)/18:2(9Z,12Z)); TG(16:1(9Z)/24:1(15Z)/18:3(6Z,9Z,12Z)); TG(16:1(9Z)/24:1(15Z)/20:2n6); TG(16:1(9Z)/24:1(15Z)/20:3n6); TG(16:1(9Z)/24:1(15Z)/20:4(5Z,8Z,11Z,14Z)); TG(16:1(9Z)/24:1(15Z)/22:2(13Z,16Z)); TG(16:1(9Z)/24:1(15Z)/22:4(7Z,10Z,13Z,16Z)); TG(16:1(9Z)/24:1(15Z)/22:5(4Z,7Z,10Z,13Z,16Z)); TG(16:1(9Z)/24:1(15Z)/18:3(9Z,12Z,15Z)); TG(16:1(9Z)/24:1(15Z)/18:4(6Z,9Z,12Z,15Z)); TG(16:1(9Z)/24:1(15Z)/20:4(8Z,11Z,14Z,17Z)); TG(16:1(9Z)/24:1(15Z)/20:5(5Z,8Z,11Z,14Z,17Z)); TG(16:1(9Z)/24:1(15Z)/22:5(7Z,10Z,13Z,16Z,19Z)); TG(16:1(9Z)/24:1(15Z)/22:6(4Z,7Z,10Z,13Z,16Z,19Z)); TG(16:1(9Z)/24:1(15Z)/O-18:0); TG(16:1(9Z)/18:2(9Z,12Z)/16:1(9Z)); TG(16:1(9Z)/18:2(9Z,12Z)/18:1(11Z)); TG(16:1(9Z)/18:2(9Z,12Z)/18:1(9Z)); TG(16:1(9Z)/18:2(9Z,12Z)/20:3(5Z,8Z,11Z)); TG(16:1(9Z)/18:2(9Z,12Z)/22:1(13Z)); TG(16:1(9Z)/18:2(9Z,12Z)/24:1(15Z)); TG(16:1(9Z)/18:2(9Z,12Z)/18:3(6Z,9Z,12Z)); TG(16:1(9Z)/18:2(9Z,12Z)/20:2n6); TG(16:1(9Z)/18:2(9Z,12Z)/20:3n6); TG(16:1(9Z)/18:2(9Z,12Z)/22:2(13Z,16Z)); TG(16:1(9Z)/18:2(9Z,12Z)/22:4(7Z,10Z,13Z,16Z)); TG(16:1(9Z)/18:2(9Z,12Z)/22:5(4Z,7Z,10Z,13Z,16Z)); TG(16:1(9Z)/18:2(9Z,12Z)/18:3(9Z,12Z,15Z)); TG(16:1(9Z)/18:2(9Z,12Z)/18:4(6Z,9Z,12Z,15Z)); TG(16:1(9Z)/18:2(9Z,12Z)/20:4(8Z,11Z,14Z,17Z)); TG(16:1(9Z)/18:2(9Z,12Z)/20:5(5Z,8Z,11Z,14Z,17Z)); TG(16:1(9Z)/18:2(9Z,12Z)/22:5(7Z,10Z,13Z,16Z,19Z)); TG(16:1(9Z)/18:2(9Z,12Z)/22:6(4Z,7Z,10Z,13Z,16Z,19Z)); TG(16:1(9Z)/18:2(9Z,12Z)/O-18:0); TG(16:1(9Z)/18:3(6Z,9Z,12Z)/16:1(9Z)); TG(16:1(9Z)/18:3(6Z,9Z,12Z)/18:1(11Z)); TG(16:1(9Z)/18:3(6Z,9Z,12Z)/18:1(9Z)); TG(16:1(9Z)/18:3(6Z,9Z,12Z)/20:1(11Z)); TG(16:1(9Z)/18:3(6Z,9Z,12Z)/20:3(5Z,8Z,11Z)); TG(16:1(9Z)/18:3(6Z,9Z,12Z)/22:1(13Z)); TG(16:1(9Z)/18:3(6Z,9Z,12Z)/24:1(15Z)); TG(16:1(9Z)/18:3(6Z,9Z,12Z)/18:2(9Z,12Z)); TG(16:1(9Z)/18:3(6Z,9Z,12Z)/18:3(6Z,9Z,12Z)); TG(16:1(9Z)/18:3(6Z,9Z,12Z)/20:2n6); TG(16:1(9Z)/18:3(6Z,9Z,12Z)/20:3n6); TG(16:1(9Z)/18:3(6Z,9Z,12Z)/20:4(5Z,8Z,11Z,14Z)); TG(16:1(9Z)/18:3(6Z,9Z,12Z)/22:2(13Z,16Z)); TG(16:1(9Z)/18:3(6Z,9Z,12Z)/22:4(7Z,10Z,13Z,16Z)); TG(16:1(9Z)/18:3(6Z,9Z,12Z)/22:5(4Z,7Z,10Z,13Z,16Z)); TG(16:1(9Z)/18:3(6Z,9Z,12Z)/18:3(9Z,12Z,15Z)); TG(16:1(9Z)/18:3(6Z,9Z,12Z)/18:4(6Z,9Z,12Z,15Z)); TG(16:1(9Z)/18:3(6Z,9Z,12Z)/20:4(8Z,11Z,14Z,17Z)); TG(16:1(9Z)/18:3(6Z,9Z,12Z)/20:5(5Z,8Z,11Z,14Z,17Z)); TG(16:1(9Z)/18:3(6Z,9Z,12Z)/22:5(7Z,10Z,13Z,16Z,19Z)); TG(16:1(9Z)/18:3(6Z,9Z,12Z)/22:6(4Z,7Z,10Z,13Z,16Z,19Z)); TG(16:1(9Z)/18:3(6Z,9Z,12Z)/O-18:0); TG(16:1(9Z)/20:2n6/16:1(9Z)); TG(16:1(9Z)/20:2n6/18:1(11Z)); TG(16:1(9Z)/20:2n6/18:1(9Z)); TG(16:1(9Z)/20:2n6/20:1(11Z)); TG(16:1(9Z)/20:2n6/20:3(5Z,8Z,11Z)); TG(16:1(9Z)/20:2n6/22:1(13Z)); TG(16:1(9Z)/20:2n6/24:1(15Z)); TG(16:1(9Z)/20:2n6/18:2(9Z,12Z)); TG(16:1(9Z)/20:2n6/18:3(6Z,9Z,12Z)); TG(16:1(9Z)/20:2n6/20:2n6); TG(16:1(9Z)/20:2n6/20:3n6); TG(16:1(9Z)/20:2n6/20:4(5Z,8Z,11Z,14Z)); TG(16:1(9Z)/20:2n6/22:2(13Z,16Z)); TG(16:1(9Z)/20:2n6/22:4(7Z,10Z,13Z,16Z)); TG(16:1(9Z)/20:2n6/22:5(4Z,7Z,10Z,13Z,16Z)); TG(16:1(9Z)/20:2n6/18:3(9Z,12Z,15Z)); TG(16:1(9Z)/20:2n6/18:4(6Z,9Z,12Z,15Z)); TG(16:1(9Z)/20:2n6/20:4(8Z,11Z,14Z,17Z)); TG(16:1(9Z)/20:2n6/20:5(5Z,8Z,11Z,14Z,17Z)); TG(16:1(9Z)/20:2n6/22:5(7Z,10Z,13Z,16Z,19Z)); TG(16:1(9Z)/20:2n6/22:6(4Z,7Z,10Z,13Z,16Z,19Z)); TG(16:1(9Z)/20:2n6/O-18:0); TG(16:1(9Z)/20:3n6/16:1(9Z)); TG(16:1(9Z)/20:3n6/18:1(11Z)); TG(16:1(9Z)/20:3n6/18:1(9Z)); TG(16:1(9Z)/20:3n6/20:1(11Z)); TG(16:1(9Z)/20:3n6/20:3(5Z,8Z,11Z)); TG(16:1(9Z)/20:3n6/22:1(13Z)); TG(16:1(9Z)/20:3n6/24:1(15Z)); TG(16:1(9Z)/20:3n6/18:2(9Z,12Z)); TG(16:1(9Z)/20:3n6/18:3(6Z,9Z,12Z)); TG(16:1(9Z)/20:3n6/20:2n6); TG(16:1(9Z)/20:3n6/20:3n6); TG(16:1(9Z)/20:3n6/20:4(5Z,8Z,11Z,14Z)); TG(16:1(9Z)/20:3n6/22:2(13Z,16Z)); TG(16:1(9Z)/20:3n6/22:4(7Z,10Z,13Z,16Z)); TG(16:1(9Z)/20:3n6/22:5(4Z,7Z,10Z,13Z,16Z)); TG(16:1(9Z)/20:3n6/18:3(9Z,12Z,15Z)); TG(16:1(9Z)/20:3n6/18:4(6Z,9Z,12Z,15Z)); TG(16:1(9Z)/20:3n6/20:4(8Z,11Z,14Z,17Z)); TG(16:1(9Z)/20:3n6/20:5(5Z,8Z,11Z,14Z,17Z)); TG(16:1(9Z)/20:3n6/22:5(7Z,10Z,13Z,16Z,19Z)); TG(16:1(9Z)/20:3n6/22:6(4Z,7Z,10Z,13Z,16Z,19Z)); TG(16:1(9Z)/20:3n6/O-18:0); TG(16:1(9Z)/20:4(5Z,8Z,11Z,14Z)/16:1(9Z)); TG(16:1(9Z)/20:4(5Z,8Z,11Z,14Z)/18:1(11Z)); TG(16:1(9Z)/20:4(5Z,8Z,11Z,14Z)/18:1(9Z)); TG(16:1(9Z)/20:4(5Z,8Z,11Z,14Z)/20:1(11Z)); TG(16:1(9Z)/20:4(5Z,8Z,11Z,14Z)/20:3(5Z,8Z,11Z)); TG(16:1(9Z)/20:4(5Z,8Z,11Z,14Z)/22:1(13Z)); TG(16:1(9Z)/20:4(5Z,8Z,11Z,14Z)/24:1(15Z)); TG(16:1(9Z)/20:4(5Z,8Z,11Z,14Z)/18:2(9Z,12Z)); TG(16:1(9Z)/20:4(5Z,8Z,11Z,14Z)/18:3(6Z,9Z,12Z)); TG(16:1(9Z)/20:4(5Z,8Z,11Z,14Z)/20:2n6); TG(16:1(9Z)/20:4(5Z,8Z,11Z,14Z)/20:3n6); TG(16:1(9Z)/20:4(5Z,8Z,11Z,14Z)/22:2(13Z,16Z)); TG(16:1(9Z)/20:4(5Z,8Z,11Z,14Z)/22:4(7Z,10Z,13Z,16Z)); TG(16:1(9Z)/20:4(5Z,8Z,11Z,14Z)/22:5(4Z,7Z,10Z,13Z,16Z)); TG(16:1(9Z)/20:4(5Z,8Z,11Z,14Z)/18:3(9Z,12Z,15Z)); TG(16:1(9Z)/20:4(5Z,8Z,11Z,14Z)/18:4(6Z,9Z,12Z,15Z)); TG(16:1(9Z)/20:4(5Z,8Z,11Z,14Z)/20:4(8Z,11Z,14Z,17Z)); TG(16:1(9Z)/20:4(5Z,8Z,11Z,14Z)/20:5(5Z,8Z,11Z,14Z,17Z)); TG(16:1(9Z)/20:4(5Z,8Z,11Z,14Z)/22:5(7Z,10Z,13Z,16Z,19Z)); TG(16:1(9Z)/20:4(5Z,8Z,11Z,14Z)/22:6(4Z,7Z,10Z,13Z,16Z,19Z)); TG(16:1(9Z)/20:4(5Z,8Z,11Z,14Z)/O-18:0); TG(16:1(9Z)/22:2(13Z,16Z)/16:1(9Z)); TG(16:1(9Z)/22:2(13Z,16Z)/18:1(11Z)); TG(16:1(9Z)/22:2(13Z,16Z)/18:1(9Z)); TG(16:1(9Z)/22:2(13Z,16Z)/20:1(11Z)); TG(16:1(9Z)/22:2(13Z,16Z)/20:3(5Z,8Z,11Z)); TG(16:1(9Z)/22:2(13Z,16Z)/22:1(13Z)); TG(16:1(9Z)/22:2(13Z,16Z)/24:1(15Z)); TG(16:1(9Z)/22:2(13Z,16Z)/18:2(9Z,12Z)); TG(16:1(9Z)/22:2(13Z,16Z)/18:3(6Z,9Z,12Z)); TG(16:1(9Z)/22:2(13Z,16Z)/20:2n6); TG(16:1(9Z)/22:2(13Z,16Z)/20:3n6); TG(16:1(9Z)/22:2(13Z,16Z)/20:4(5Z,8Z,11Z,14Z)); TG(16:1(9Z)/22:2(13Z,16Z)/22:2(13Z,16Z)); TG(16:1(9Z)/22:2(13Z,16Z)/22:4(7Z,10Z,13Z,16Z)); TG(16:1(9Z)/22:2(13Z,16Z)/22:5(4Z,7Z,10Z,13Z,16Z)); TG(16:1(9Z)/22:2(13Z,16Z)/18:3(9Z,12Z,15Z)); TG(16:1(9Z)/22:2(13Z,16Z)/18:4(6Z,9Z,12Z,15Z)); TG(16:1(9Z)/22:2(13Z,16Z)/20:4(8Z,11Z,14Z,17Z)); TG(16:1(9Z)/22:2(13Z,16Z)/20:5(5Z,8Z,11Z,14Z,17Z)); TG(16:1(9Z)/22:2(13Z,16Z)/22:5(7Z,10Z,13Z,16Z,19Z)); TG(16:1(9Z)/22:2(13Z,16Z)/22:6(4Z,7Z,10Z,13Z,16Z,19Z)); TG(16:1(9Z)/22:2(13Z,16Z)/O-18:0); TG(16:1(9Z)/22:4(7Z,10Z,13Z,16Z)/16:1(9Z)); TG(16:1(9Z)/22:4(7Z,10Z,13Z,16Z)/18:1(11Z)); TG(16:1(9Z)/22:4(7Z,10Z,13Z,16Z)/18:1(9Z)); TG(16:1(9Z)/22:4(7Z,10Z,13Z,16Z)/20:1(11Z)); TG(16:1(9Z)/22:4(7Z,10Z,13Z,16Z)/20:3(5Z,8Z,11Z)); TG(16:1(9Z)/22:4(7Z,10Z,13Z,16Z)/22:1(13Z)); TG(16:1(9Z)/22:4(7Z,10Z,13Z,16Z)/24:1(15Z)); TG(16:1(9Z)/22:4(7Z,10Z,13Z,16Z)/18:2(9Z,12Z)); TG(16:1(9Z)/22:4(7Z,10Z,13Z,16Z)/18:3(6Z,9Z,12Z)); TG(16:1(9Z)/22:4(7Z,10Z,13Z,16Z)/20:2n6); TG(16:1(9Z)/22:4(7Z,10Z,13Z,16Z)/20:3n6); TG(16:1(9Z)/22:4(7Z,10Z,13Z,16Z)/20:4(5Z,8Z,11Z,14Z)); TG(16:1(9Z)/22:4(7Z,10Z,13Z,16Z)/22:2(13Z,16Z)); TG(16:1(9Z)/22:4(7Z,10Z,13Z,16Z)/22:4(7Z,10Z,13Z,16Z)); TG(16:1(9Z)/22:4(7Z,10Z,13Z,16Z)/22:5(4Z,7Z,10Z,13Z,16Z)); TG(16:1(9Z)/22:4(7Z,10Z,13Z,16Z)/18:3(9Z,12Z,15Z)); TG(16:1(9Z)/22:4(7Z,10Z,13Z,16Z)/18:4(6Z,9Z,12Z,15Z)); TG(16:1(9Z)/22:4(7Z,10Z,13Z,16Z)/20:4(8Z,11Z,14Z,17Z)); TG(16:1(9Z)/22:4(7Z,10Z,13Z,16Z)/20:5(5Z,8Z,11Z,14Z,17Z)); TG(16:1(9Z)/22:4(7Z,10Z,13Z,16Z)/22:5(7Z,10Z,13Z,16Z,19Z)); TG(16:1(9Z)/22:4(7Z,10Z,13Z,16Z)/22:6(4Z,7Z,10Z,13Z,16Z,19Z)); TG(16:1(9Z)/22:4(7Z,10Z,13Z,16Z)/O-18:0); TG(16:1(9Z)/22:5(4Z,7Z,10Z,13Z,16Z)/16:1(9Z)); TG(16:1(9Z)/22:5(4Z,7Z,10Z,13Z,16Z)/18:1(11Z)); TG(16:1(9Z)/22:5(4Z,7Z,10Z,13Z,16Z)/18:1(9Z)); TG(16:1(9Z)/22:5(4Z,7Z,10Z,13Z,16Z)/20:1(11Z)); TG(16:1(9Z)/22:5(4Z,7Z,10Z,13Z,16Z)/20:3(5Z,8Z,11Z)); TG(16:1(9Z)/22:5(4Z,7Z,10Z,13Z,16Z)/22:1(13Z)); TG(16:1(9Z)/22:5(4Z,7Z,10Z,13Z,16Z)/24:1(15Z)); TG(16:1(9Z)/22:5(4Z,7Z,10Z,13Z,16Z)/18:2(9Z,12Z)); TG(16:1(9Z)/22:5(4Z,7Z,10Z,13Z,16Z)/18:3(6Z,9Z,12Z)); TG(16:1(9Z)/22:5(4Z,7Z,10Z,13Z,16Z)/20:2n6); TG(16:1(9Z)/22:5(4Z,7Z,10Z,13Z,16Z)/20:3n6); TG(16:1(9Z)/22:5(4Z,7Z,10Z,13Z,16Z)/20:4(5Z,8Z,11Z,14Z)); TG(16:1(9Z)/22:5(4Z,7Z,10Z,13Z,16Z)/22:2(13Z,16Z)); TG(16:1(9Z)/22:5(4Z,7Z,10Z,13Z,16Z)/22:4(7Z,10Z,13Z,16Z)); TG(16:1(9Z)/22:5(4Z,7Z,10Z,13Z,16Z)/22:5(4Z,7Z,10Z,13Z,16Z)); TG(16:1(9Z)/22:5(4Z,7Z,10Z,13Z,16Z)/18:3(9Z,12Z,15Z)); TG(16:1(9Z)/22:5(4Z,7Z,10Z,13Z,16Z)/18:4(6Z,9Z,12Z,15Z)); TG(16:1(9Z)/22:5(4Z,7Z,10Z,13Z,16Z)/20:4(8Z,11Z,14Z,17Z)); TG(16:1(9Z)/22:5(4Z,7Z,10Z,13Z,16Z)/20:5(5Z,8Z,11Z,14Z,17Z)); TG(16:1(9Z)/22:5(4Z,7Z,10Z,13Z,16Z)/22:5(7Z,10Z,13Z,16Z,19Z)); TG(16:1(9Z)/22:5(4Z,7Z,10Z,13Z,16Z)/22:6(4Z,7Z,10Z,13Z,16Z,19Z)); TG(16:1(9Z)/22:5(4Z,7Z,10Z,13Z,16Z)/O-18:0); TG(16:1(9Z)/18:3(9Z,12Z,15Z)/16:1(9Z)); TG(16:1(9Z)/18:3(9Z,12Z,15Z)/18:1(11Z)); TG(16:1(9Z)/18:3(9Z,12Z,15Z)/18:1(9Z)); TG(16:1(9Z)/18:3(9Z,12Z,15Z)/20:1(11Z)); TG(16:1(9Z)/18:3(9Z,12Z,15Z)/20:3(5Z,8Z,11Z)); TG(16:1(9Z)/18:3(9Z,12Z,15Z)/22:1(13Z)); TG(16:1(9Z)/18:3(9Z,12Z,15Z)/24:1(15Z)); TG(16:1(9Z)/18:3(9Z,12Z,15Z)/18:2(9Z,12Z)); TG(16:1(9Z)/18:3(9Z,12Z,15Z)/18:3(6Z,9Z,12Z)); TG(16:1(9Z)/18:3(9Z,12Z,15Z)/20:2n6); TG(16:1(9Z)/18:3(9Z,12Z,15Z)/20:3n6); TG(16:1(9Z)/18:3(9Z,12Z,15Z)/20:4(5Z,8Z,11Z,14Z)); TG(16:1(9Z)/18:3(9Z,12Z,15Z)/22:2(13Z,16Z)); TG(16:1(9Z)/18:3(9Z,12Z,15Z)/22:4(7Z,10Z,13Z,16Z)); TG(16:1(9Z)/18:3(9Z,12Z,15Z)/22:5(4Z,7Z,10Z,13Z,16Z)); TG(16:1(9Z)/18:3(9Z,12Z,15Z)/18:3(9Z,12Z,15Z)); TG(16:1(9Z)/18:3(9Z,12Z,15Z)/18:4(6Z,9Z,12Z,15Z)); TG(16:1(9Z)/18:3(9Z,12Z,15Z)/20:4(8Z,11Z,14Z,17Z)); TG(16:1(9Z)/18:3(9Z,12Z,15Z)/20:5(5Z,8Z,11Z,14Z,17Z)); TG(16:1(9Z)/18:3(9Z,12Z,15Z)/22:5(7Z,10Z,13Z,16Z,19Z)); TG(16:1(9Z)/18:3(9Z,12Z,15Z)/22:6(4Z,7Z,10Z,13Z,16Z,19Z)); TG(16:1(9Z)/18:3(9Z,12Z,15Z)/O-18:0); TG(16:1(9Z)/18:4(6Z,9Z,12Z,15Z)/16:1(9Z)); TG(16:1(9Z)/18:4(6Z,9Z,12Z,15Z)/18:1(11Z)); TG(16:1(9Z)/18:4(6Z,9Z,12Z,15Z)/18:1(9Z)); TG(16:1(9Z)/18:4(6Z,9Z,12Z,15Z)/20:1(11Z)); TG(16:1(9Z)/18:4(6Z,9Z,12Z,15Z)/20:3(5Z,8Z,11Z)); TG(16:1(9Z)/18:4(6Z,9Z,12Z,15Z)/22:1(13Z)); TG(16:1(9Z)/18:4(6Z,9Z,12Z,15Z)/24:1(15Z)); TG(16:1(9Z)/18:4(6Z,9Z,12Z,15Z)/18:2(9Z,12Z)); TG(16:1(9Z)/18:4(6Z,9Z,12Z,15Z)/18:3(6Z,9Z,12Z)); TG(16:1(9Z)/18:4(6Z,9Z,12Z,15Z)/20:2n6); TG(16:1(9Z)/18:4(6Z,9Z,12Z,15Z)/20:3n6); TG(16:1(9Z)/18:4(6Z,9Z,12Z,15Z)/20:4(5Z,8Z,11Z,14Z)); TG(16:1(9Z)/18:4(6Z,9Z,12Z,15Z)/22:2(13Z,16Z)); TG(16:1(9Z)/18:4(6Z,9Z,12Z,15Z)/22:4(7Z,10Z,13Z,16Z)); TG(16:1(9Z)/18:4(6Z,9Z,12Z,15Z)/22:5(4Z,7Z,10Z,13Z,16Z)); TG(16:1(9Z)/18:4(6Z,9Z,12Z,15Z)/18:3(9Z,12Z,15Z)); TG(16:1(9Z)/18:4(6Z,9Z,12Z,15Z)/18:4(6Z,9Z,12Z,15Z)); TG(16:1(9Z)/18:4(6Z,9Z,12Z,15Z)/20:4(8Z,11Z,14Z,17Z)); TG(16:1(9Z)/18:4(6Z,9Z,12Z,15Z)/20:5(5Z,8Z,11Z,14Z,17Z)); TG(16:1(9Z)/18:4(6Z,9Z,12Z,15Z)/22:5(7Z,10Z,13Z,16Z,19Z)); TG(16:1(9Z)/18:4(6Z,9Z,12Z,15Z)/22:6(4Z,7Z,10Z,13Z,16Z,19Z)); TG(16:1(9Z)/18:4(6Z,9Z,12Z,15Z)/O-18:0); TG(16:1(9Z)/20:4(8Z,11Z,14Z,17Z)/16:1(9Z)); TG(16:1(9Z)/20:4(8Z,11Z,14Z,17Z)/18:1(11Z)); TG(16:1(9Z)/20:4(8Z,11Z,14Z,17Z)/18:1(9Z)); TG(16:1(9Z)/20:4(8Z,11Z,14Z,17Z)/20:1(11Z)); TG(16:1(9Z)/20:4(8Z,11Z,14Z,17Z)/20:3(5Z,8Z,11Z)); TG(16:1(9Z)/20:4(8Z,11Z,14Z,17Z)/22:1(13Z)); TG(16:1(9Z)/20:4(8Z,11Z,14Z,17Z)/24:1(15Z)); TG(16:1(9Z)/20:4(8Z,11Z,14Z,17Z)/18:2(9Z,12Z)); TG(16:1(9Z)/20:4(8Z,11Z,14Z,17Z)/18:3(6Z,9Z,12Z)); TG(16:1(9Z)/20:4(8Z,11Z,14Z,17Z)/20:2n6); TG(16:1(9Z)/20:4(8Z,11Z,14Z,17Z)/20:3n6); TG(16:1(9Z)/20:4(8Z,11Z,14Z,17Z)/20:4(5Z,8Z,11Z,14Z)); TG(16:1(9Z)/20:4(8Z,11Z,14Z,17Z)/22:2(13Z,16Z)); TG(16:1(9Z)/20:4(8Z,11Z,14Z,17Z)/22:4(7Z,10Z,13Z,16Z)); TG(16:1(9Z)/20:4(8Z,11Z,14Z,17Z)/22:5(4Z,7Z,10Z,13Z,16Z)); TG(16:1(9Z)/20:4(8Z,11Z,14Z,17Z)/18:3(9Z,12Z,15Z)); TG(16:1(9Z)/20:4(8Z,11Z,14Z,17Z)/18:4(6Z,9Z,12Z,15Z)); TG(16:1(9Z)/20:4(8Z,11Z,14Z,17Z)/20:4(8Z,11Z,14Z,17Z)); TG(16:1(9Z)/20:4(8Z,11Z,14Z,17Z)/20:5(5Z,8Z,11Z,14Z,17Z)); TG(16:1(9Z)/20:4(8Z,11Z,14Z,17Z)/22:5(7Z,10Z,13Z,16Z,19Z)); TG(16:1(9Z)/20:4(8Z,11Z,14Z,17Z)/22:6(4Z,7Z,10Z,13Z,16Z,19Z)); TG(16:1(9Z)/20:4(8Z,11Z,14Z,17Z)/O-18:0); TG(16:1(9Z)/20:5(5Z,8Z,11Z,14Z,17Z)/16:1(9Z)); TG(16:1(9Z)/20:5(5Z,8Z,11Z,14Z,17Z)/18:1(11Z)); TG(16:1(9Z)/20:5(5Z,8Z,11Z,14Z,17Z)/18:1(9Z)); TG(16:1(9Z)/20:5(5Z,8Z,11Z,14Z,17Z)/20:1(11Z)); TG(16:1(9Z)/20:5(5Z,8Z,11Z,14Z,17Z)/20:3(5Z,8Z,11Z)); TG(16:1(9Z)/20:5(5Z,8Z,11Z,14Z,17Z)/22:1(13Z)); TG(16:1(9Z)/20:5(5Z,8Z,11Z,14Z,17Z)/24:1(15Z)); TG(16:1(9Z)/20:5(5Z,8Z,11Z,14Z,17Z)/18:2(9Z,12Z)); TG(16:1(9Z)/20:5(5Z,8Z,11Z,14Z,17Z)/18:3(6Z,9Z,12Z)); TG(16:1(9Z)/20:5(5Z,8Z,11Z,14Z,17Z)/20:2n6); TG(16:1(9Z)/20:5(5Z,8Z,11Z,14Z,17Z)/20:3n6); TG(16:1(9Z)/20:5(5Z,8Z,11Z,14Z,17Z)/20:4(5Z,8Z,11Z,14Z)); TG(16:1(9Z)/20:5(5Z,8Z,11Z,14Z,17Z)/22:2(13Z,16Z)); TG(16:1(9Z)/20:5(5Z,8Z,11Z,14Z,17Z)/22:4(7Z,10Z,13Z,16Z)); TG(16:1(9Z)/20:5(5Z,8Z,11Z,14Z,17Z)/22:5(4Z,7Z,10Z,13Z,16Z)); TG(16:1(9Z)/20:5(5Z,8Z,11Z,14Z,17Z)/18:3(9Z,12Z,15Z)); TG(16:1(9Z)/20:5(5Z,8Z,11Z,14Z,17Z)/18:4(6Z,9Z,12Z,15Z)); TG(16:1(9Z)/20:5(5Z,8Z,11Z,14Z,17Z)/20:4(8Z,11Z,14Z,17Z)); TG(16:1(9Z)/20:5(5Z,8Z,11Z,14Z,17Z)/20:5(5Z,8Z,11Z,14Z,17Z)); TG(16:1(9Z)/20:5(5Z,8Z,11Z,14Z,17Z)/22:5(7Z,10Z,13Z,16Z,19Z)); TG(16:1(9Z)/20:5(5Z,8Z,11Z,14Z,17Z)/22:6(4Z,7Z,10Z,13Z,16Z,19Z)); TG(16:1(9Z)/20:5(5Z,8Z,11Z,14Z,17Z)/O-18:0); TG(16:1(9Z)/22:5(7Z,10Z,13Z,16Z,19Z)/16:1(9Z)); TG(16:1(9Z)/22:5(7Z,10Z,13Z,16Z,19Z)/18:1(11Z)); TG(16:1(9Z)/22:5(7Z,10Z,13Z,16Z,19Z)/18:1(9Z)); TG(16:1(9Z)/22:5(7Z,10Z,13Z,16Z,19Z)/20:1(11Z)); TG(16:1(9Z)/22:5(7Z,10Z,13Z,16Z,19Z)/20:3(5Z,8Z,11Z)); TG(16:1(9Z)/22:5(7Z,10Z,13Z,16Z,19Z)/22:1(13Z)); TG(16:1(9Z)/22:5(7Z,10Z,13Z,16Z,19Z)/24:1(15Z)); TG(16:1(9Z)/22:5(7Z,10Z,13Z,16Z,19Z)/18:2(9Z,12Z)); TG(16:1(9Z)/22:5(7Z,10Z,13Z,16Z,19Z)/18:3(6Z,9Z,12Z)); TG(16:1(9Z)/22:5(7Z,10Z,13Z,16Z,19Z)/20:2n6); TG(16:1(9Z)/22:5(7Z,10Z,13Z,16Z,19Z)/20:3n6); TG(16:1(9Z)/22:5(7Z,10Z,13Z,16Z,19Z)/20:4(5Z,8Z,11Z,14Z)); TG(16:1(9Z)/22:5(7Z,10Z,13Z,16Z,19Z)/22:2(13Z,16Z)); TG(16:1(9Z)/22:5(7Z,10Z,13Z,16Z,19Z)/22:4(7Z,10Z,13Z,16Z)); TG(16:1(9Z)/22:5(7Z,10Z,13Z,16Z,19Z)/22:5(4Z,7Z,10Z,13Z,16Z)); TG(16:1(9Z)/22:5(7Z,10Z,13Z,16Z,19Z)/18:3(9Z,12Z,15Z)); TG(16:1(9Z)/22:5(7Z,10Z,13Z,16Z,19Z)/18:4(6Z,9Z,12Z,15Z)); TG(16:1(9Z)/22:5(7Z,10Z,13Z,16Z,19Z)/20:4(8Z,11Z,14Z,17Z)); TG(16:1(9Z)/22:5(7Z,10Z,13Z,16Z,19Z)/20:5(5Z,8Z,11Z,14Z,17Z)); TG(16:1(9Z)/22:5(7Z,10Z,13Z,16Z,19Z)/22:5(7Z,10Z,13Z,16Z,19Z)); TG(16:1(9Z)/22:5(7Z,10Z,13Z,16Z,19Z)/22:6(4Z,7Z,10Z,13Z,16Z,19Z)); TG(16:1(9Z)/22:5(7Z,10Z,13Z,16Z,19Z)/O-18:0); TG(16:1(9Z)/22:6(4Z,7Z,10Z,13Z,16Z,19Z)/16:1(9Z)); TG(16:1(9Z)/22:6(4Z,7Z,10Z,13Z,16Z,19Z)/18:1(11Z)); TG(16:1(9Z)/22:6(4Z,7Z,10Z,13Z,16Z,19Z)/18:1(9Z)); TG(16:1(9Z)/22:6(4Z,7Z,10Z,13Z,16Z,19Z)/20:1(11Z)); TG(16:1(9Z)/22:6(4Z,7Z,10Z,13Z,16Z,19Z)/20:3(5Z,8Z,11Z)); TG(16:1(9Z)/22:6(4Z,7Z,10Z,13Z,16Z,19Z)/22:1(13Z)); TG(16:1(9Z)/22:6(4Z,7Z,10Z,13Z,16Z,19Z)/24:1(15Z)); TG(16:1(9Z)/22:6(4Z,7Z,10Z,13Z,16Z,19Z)/18:2(9Z,12Z)); TG(16:1(9Z)/22:6(4Z,7Z,10Z,13Z,16Z,19Z)/18:3(6Z,9Z,12Z)); TG(16:1(9Z)/22:6(4Z,7Z,10Z,13Z,16Z,19Z)/20:2n6); TG(16:1(9Z)/22:6(4Z,7Z,10Z,13Z,16Z,19Z)/20:3n6); TG(16:1(9Z)/22:6(4Z,7Z,10Z,13Z,16Z,19Z)/20:4(5Z,8Z,11Z,14Z)); TG(16:1(9Z)/22:6(4Z,7Z,10Z,13Z,16Z,19Z)/22:2(13Z,16Z)); TG(16:1(9Z)/22:6(4Z,7Z,10Z,13Z,16Z,19Z)/22:4(7Z,10Z,13Z,16Z)); TG(16:1(9Z)/22:6(4Z,7Z,10Z,13Z,16Z,19Z)/22:5(4Z,7Z,10Z,13Z,16Z)); TG(16:1(9Z)/22:6(4Z,7Z,10Z,13Z,16Z,19Z)/18:3(9Z,12Z,15Z)); TG(16:1(9Z)/22:6(4Z,7Z,10Z,13Z,16Z,19Z)/18:4(6Z,9Z,12Z,15Z)); TG(16:1(9Z)/22:6(4Z,7Z,10Z,13Z,16Z,19Z)/20:4(8Z,11Z,14Z,17Z)); TG(16:1(9Z)/22:6(4Z,7Z,10Z,13Z,16Z,19Z)/20:5(5Z,8Z,11Z,14Z,17Z)); TG(16:1(9Z)/22:6(4Z,7Z,10Z,13Z,16Z,19Z)/22:5(7Z,10Z,13Z,16Z,19Z)); TG(16:1(9Z)/22:6(4Z,7Z,10Z,13Z,16Z,19Z)/22:6(4Z,7Z,10Z,13Z,16Z,19Z)); TG(16:1(9Z)/22:6(4Z,7Z,10Z,13Z,16Z,19Z)/O-18:0); TG(16:1(9Z)/O-18:0/16:1(9Z)); TG(16:1(9Z)/O-18:0/18:1(11Z)); TG(16:1(9Z)/O-18:0/18:1(9Z)); TG(16:1(9Z)/O-18:0/20:1(11Z)); TG(16:1(9Z)/O-18:0/20:3(5Z,8Z,11Z)); TG(16:1(9Z)/O-18:0/22:1(13Z)); TG(16:1(9Z)/O-18:0/24:1(15Z)); TG(16:1(9Z)/O-18:0/18:2(9Z,12Z)); TG(16:1(9Z)/O-18:0/18:3(6Z,9Z,12Z)); TG(16:1(9Z)/O-18:0/20:2n6); TG(16:1(9Z)/O-18:0/20:3n6); TG(16:1(9Z)/O-18:0/20:4(5Z,8Z,11Z,14Z)); TG(16:1(9Z)/O-18:0/22:2(13Z,16Z)); TG(16:1(9Z)/O-18:0/22:4(7Z,10Z,13Z,16Z)); TG(16:1(9Z)/O-18:0/22:5(4Z,7Z,10Z,13Z,16Z)); TG(16:1(9Z)/O-18:0/18:3(9Z,12Z,15Z)); TG(16:1(9Z)/O-18:0/18:4(6Z,9Z,12Z,15Z)); TG(16:1(9Z)/O-18:0/20:4(8Z,11Z,14Z,17Z)); TG(16:1(9Z)/O-18:0/20:5(5Z,8Z,11Z,14Z,17Z)); TG(16:1(9Z)/O-18:0/22:5(7Z,10Z,13Z,16Z,19Z)); TG(16:1(9Z)/O-18:0/22:6(4Z,7Z,10Z,13Z,16Z,19Z)); TG(18:1(11Z)/14:0/20:1(11Z)); TG(18:1(11Z)/14:0/20:3(5Z,8Z,11Z)); TG(18:1(11Z)/14:0/22:1(13Z)); TG(18:1(11Z)/14:0/24:1(15Z)); TG(18:1(11Z)/14:0/18:3(6Z,9Z,12Z)); TG(18:1(11Z)/14:0/20:2n6); TG(18:1(11Z)/14:0/20:3n6); TG(18:1(11Z)/14:0/20:4(5Z,8Z,11Z,14Z)); TG(18:1(11Z)/14:0/22:2(13Z,16Z)); TG(18:1(11Z)/14:0/22:4(7Z,10Z,13Z,16Z)); TG(18:1(11Z)/14:0/22:5(4Z,7Z,10Z,13Z,16Z)); TG(18:1(11Z)/14:0/18:3(9Z,12Z,15Z)); TG(18:1(11Z)/14:0/18:4(6Z,9Z,12Z,15Z)); TG(18:1(11Z)/14:0/20:4(8Z,11Z,14Z,17Z)); TG(18:1(11Z)/14:0/20:5(5Z,8Z,11Z,14Z,17Z)); TG(18:1(11Z)/14:0/22:5(7Z,10Z,13Z,16Z,19Z)); TG(18:1(11Z)/14:0/22:6(4Z,7Z,10Z,13Z,16Z,19Z)); TG(18:1(11Z)/14:0/O-18:0); TG(18:1(11Z)/15:0/18:1(11Z)); TG(18:1(11Z)/15:0/18:1(9Z)); TG(18:1(11Z)/15:0/20:1(11Z)); TG(18:1(11Z)/15:0/20:3(5Z,8Z,11Z)); TG(18:1(11Z)/15:0/22:1(13Z)); TG(18:1(11Z)/15:0/24:1(15Z)); TG(18:1(11Z)/15:0/18:2(9Z,12Z)); TG(18:1(11Z)/15:0/18:3(6Z,9Z,12Z)); TG(18:1(11Z)/15:0/20:2n6); TG(18:1(11Z)/15:0/20:3n6); TG(18:1(11Z)/15:0/20:4(5Z,8Z,11Z,14Z)); TG(18:1(11Z)/15:0/22:2(13Z,16Z)); TG(18:1(11Z)/15:0/22:4(7Z,10Z,13Z,16Z)); TG(18:1(11Z)/15:0/22:5(4Z,7Z,10Z,13Z,16Z)); TG(18:1(11Z)/15:0/18:3(9Z,12Z,15Z)); TG(18:1(11Z)/15:0/18:4(6Z,9Z,12Z,15Z)); TG(18:1(11Z)/15:0/20:4(8Z,11Z,14Z,17Z)); TG(18:1(11Z)/15:0/20:5(5Z,8Z,11Z,14Z,17Z)); TG(18:1(11Z)/15:0/22:5(7Z,10Z,13Z,16Z,19Z)); TG(18:1(11Z)/15:0/22:6(4Z,7Z,10Z,13Z,16Z,19Z)); TG(18:1(11Z)/15:0/O-18:0); TG(18:1(11Z)/16:0/20:1(11Z)); TG(18:1(11Z)/16:0/20:3(5Z,8Z,11Z)); TG(18:1(11Z)/16:0/22:1(13Z)); TG(18:1(11Z)/16:0/24:1(15Z)); TG(18:1(11Z)/16:0/18:3(6Z,9Z,12Z)); TG(18:1(11Z)/16:0/20:2n6); TG(18:1(11Z)/16:0/20:3n6); TG(18:1(11Z)/16:0/22:2(13Z,16Z)); TG(18:1(11Z)/16:0/22:4(7Z,10Z,13Z,16Z)); TG(18:1(11Z)/16:0/22:5(4Z,7Z,10Z,13Z,16Z)); TG(18:1(11Z)/16:0/18:4(6Z,9Z,12Z,15Z)); TG(18:1(11Z)/16:0/20:4(8Z,11Z,14Z,17Z)); TG(18:1(11Z)/16:0/20:5(5Z,8Z,11Z,14Z,17Z)); TG(18:1(11Z)/16:0/22:5(7Z,10Z,13Z,16Z,19Z)); TG(18:1(11Z)/16:0/22:6(4Z,7Z,10Z,13Z,16Z,19Z)); TG(18:1(11Z)/16:0/O-18:0); TG(18:1(11Z)/18:0/20:1(11Z)); TG(18:1(11Z)/18:0/20:3(5Z,8Z,11Z)); TG(18:1(11Z)/18:0/22:1(13Z)); TG(18:1(11Z)/18:0/24:1(15Z)); TG(18:1(11Z)/18:0/18:3(6Z,9Z,12Z)); TG(18:1(11Z)/18:0/20:2n6); TG(18:1(11Z)/18:0/20:3n6); TG(18:1(11Z)/18:0/20:4(5Z,8Z,11Z,14Z)); TG(18:1(11Z)/18:0/22:2(13Z,16Z)); TG(18:1(11Z)/18:0/22:4(7Z,10Z,13Z,16Z)); TG(18:1(11Z)/18:0/22:5(4Z,7Z,10Z,13Z,16Z)); TG(18:1(11Z)/18:0/18:3(9Z,12Z,15Z)); TG(18:1(11Z)/18:0/18:4(6Z,9Z,12Z,15Z)); TG(18:1(11Z)/18:0/20:4(8Z,11Z,14Z,17Z)); TG(18:1(11Z)/18:0/20:5(5Z,8Z,11Z,14Z,17Z)); TG(18:1(11Z)/18:0/22:5(7Z,10Z,13Z,16Z,19Z)); TG(18:1(11Z)/18:0/22:6(4Z,7Z,10Z,13Z,16Z,19Z)); TG(18:1(11Z)/18:0/O-18:0); TG(18:1(11Z)/20:0/18:1(11Z)); TG(18:1(11Z)/20:0/18:1(9Z)); TG(18:1(11Z)/20:0/20:1(11Z)); TG(18:1(11Z)/20:0/20:3(5Z,8Z,11Z)); TG(18:1(11Z)/20:0/22:1(13Z)); TG(18:1(11Z)/20:0/24:1(15Z)); TG(18:1(11Z)/20:0/18:2(9Z,12Z)); TG(18:1(11Z)/20:0/18:3(6Z,9Z,12Z)); TG(18:1(11Z)/20:0/20:2n6); TG(18:1(11Z)/20:0/20:3n6); TG(18:1(11Z)/20:0/20:4(5Z,8Z,11Z,14Z)); TG(18:1(11Z)/20:0/22:2(13Z,16Z)); TG(18:1(11Z)/20:0/22:4(7Z,10Z,13Z,16Z)); TG(18:1(11Z)/20:0/22:5(4Z,7Z,10Z,13Z,16Z)); TG(18:1(11Z)/20:0/18:3(9Z,12Z,15Z)); TG(18:1(11Z)/20:0/18:4(6Z,9Z,12Z,15Z)); TG(18:1(11Z)/20:0/20:4(8Z,11Z,14Z,17Z)); TG(18:1(11Z)/20:0/20:5(5Z,8Z,11Z,14Z,17Z)); TG(18:1(11Z)/20:0/22:5(7Z,10Z,13Z,16Z,19Z)); TG(18:1(11Z)/20:0/22:6(4Z,7Z,10Z,13Z,16Z,19Z)); TG(18:1(11Z)/20:0/O-18:0); TG(18:1(11Z)/22:0/18:1(11Z)); TG(18:1(11Z)/22:0/18:1(9Z)); TG(18:1(11Z)/22:0/20:1(11Z)); TG(18:1(11Z)/22:0/20:3(5Z,8Z,11Z)); TG(18:1(11Z)/22:0/22:1(13Z)); TG(18:1(11Z)/22:0/24:1(15Z)); TG(18:1(11Z)/22:0/18:2(9Z,12Z)); TG(18:1(11Z)/22:0/18:3(6Z,9Z,12Z)); TG(18:1(11Z)/22:0/20:2n6); TG(18:1(11Z)/22:0/20:3n6); TG(18:1(11Z)/22:0/20:4(5Z,8Z,11Z,14Z)); TG(18:1(11Z)/22:0/22:2(13Z,16Z)); TG(18:1(11Z)/22:0/22:4(7Z,10Z,13Z,16Z)); TG(18:1(11Z)/22:0/22:5(4Z,7Z,10Z,13Z,16Z)); TG(18:1(11Z)/22:0/18:3(9Z,12Z,15Z)); TG(18:1(11Z)/22:0/18:4(6Z,9Z,12Z,15Z)); TG(18:1(11Z)/22:0/20:4(8Z,11Z,14Z,17Z)); TG(18:1(11Z)/22:0/20:5(5Z,8Z,11Z,14Z,17Z)); TG(18:1(11Z)/22:0/22:5(7Z,10Z,13Z,16Z,19Z)); TG(18:1(11Z)/22:0/22:6(4Z,7Z,10Z,13Z,16Z,19Z)); TG(18:1(11Z)/22:0/O-18:0); TG(18:1(11Z)/24:0/18:1(11Z)); TG(18:1(11Z)/24:0/18:1(9Z)); TG(18:1(11Z)/24:0/20:1(11Z)); TG(18:1(11Z)/24:0/20:3(5Z,8Z,11Z)); TG(18:1(11Z)/24:0/22:1(13Z)); TG(18:1(11Z)/24:0/24:1(15Z)); TG(18:1(11Z)/24:0/18:2(9Z,12Z)); TG(18:1(11Z)/24:0/18:3(6Z,9Z,12Z)); TG(18:1(11Z)/24:0/20:2n6); TG(18:1(11Z)/24:0/20:3n6); TG(18:1(11Z)/24:0/20:4(5Z,8Z,11Z,14Z))